Bacteroides_40 (cgj-tang/MAMBO_MCMC_run): Glycolysis / Gluconeogenesis
Organism: an organism or community that the file does not name
14 reactions and 17 genes.
The model file names no subsystems; reactions are grouped by the subsystem or pathway that their identifiers have in BiGG, VMH, KEGG or MetaCyc, so a group may be only a fragment of its pathway.

1. 2-Phospho-D-glycerate hydro-lyase, EC 4.2.1.11
   2-Phospho-D-glycerate <-> H2O + Phosphoenolpyruvate  (cytosol_0)
   Genes: kb|g.1650.peg.124

2. ATP:pyruvate O2-phosphotransferase, EC 2.7.1.40
   ATP + Pyruvate <-> ADP + Phosphoenolpyruvate  (cytosol_0)
   Genes: kb|g.1650.peg.3615

3. alpha-D-Glucose 1-phosphate 1,6-phosphomutase, EC 5.4.2.2, 5.4.2.5
   Glucose-1-phosphate <-> D-glucose-6-phosphate  (cytosol_0)
   Genes: kb|g.1650.peg.622

4. alpha-D-Glucose 6-phosphate ketol-isomerase, EC 5.1.3.15, 5.3.1.9
   D-glucose-6-phosphate <-> beta-D-Glucose 6-phosphate  (cytosol_0)
   Genes: kb|g.1650.peg.3642

5. beta-D-Glucose 6-phosphate ketol-isomerase, EC 5.3.1.9
   beta-D-Glucose 6-phosphate <-> D-fructose-6-phosphate  (cytosol_0)
   Genes: kb|g.1650.peg.3642

6. ATP:D-glucose 6-phosphotransferase, EC 2.7.1.1, 2.7.1.2
   ATP + beta-D-Glucose <-> ADP + beta-D-Glucose 6-phosphate  (cytosol_0)
   Genes: kb|g.1650.peg.1856

7. alpha-D-Glucose 1-epimerase, EC 5.1.3.3
   D-Glucose <-> beta-D-Glucose  (cytosol_0)
   Genes: (kb|g.1650.peg.1320) or (kb|g.1650.peg.666) or (kb|g.1650.peg.3305)

8. pyruvate:thiamin diphosphate acetaldehydetransferase, EC 1.2.4.1, 2.2.1.6, 4.1.1.1
   Pyruvate + TPP + H+ -> CO2 + 2-Hydroxyethyl-ThPP  (cytosol_0)
   Genes: (kb|g.1650.peg.2016) and (kb|g.1650.peg.2388)

9. D-Glyceraldehyde-3-phosphate:NAD+ oxidoreductase(phosphorylating), EC 1.2.1.12, 1.2.1.59
   NAD + Phosphate + Glyceraldehyde3-phosphate <-> NADH + 1,3-Bisphospho-D-glycerate  (cytosol_0)
   Genes: kb|g.1650.peg.485

10. ATP:3-phospho-D-glycerate 1-phosphotransferase, EC 2.7.2.3
   ATP + H+ + 3-Phosphoglycerate <-> ADP + 1,3-Bisphospho-D-glycerate  (cytosol_0)
   Genes: kb|g.1650.peg.2331

11. acetyl-CoA:enzyme N6-(dihydrolipoyl)lysine S-acetyltransferase, EC 2.3.1.12
   Acetyl-CoA + Dihydrolipoamide <-> CoA + S-Acetyldihydrolipoamide  (cytosol_0)
   Genes: kb|g.1650.peg.867

12. 2-Phospho-D-glycerate 2,3-phosphomutase, EC 5.4.2.1, 5.4.2.11, 5.4.2.12
   2-Phospho-D-glycerate <-> 3-Phosphoglycerate  (cytosol_0)
   Genes: (kb|g.1650.peg.1416) or (kb|g.1650.peg.2061)

13. ATP:oxaloacetate carboxy-lyase (transphosphorylating), EC 4.1.1.49
   ATP + Oxaloacetate + H+ -> ADP + CO2 + Phosphoenolpyruvate  (cytosol_0)
   Genes: kb|g.1650.peg.3415

14. D-Glyceraldehyde-3-phosphate ketol-isomerase, EC 5.3.1.1
   Glyceraldehyde3-phosphate <-> Glycerone-phosphate  (cytosol_0)
   Genes: kb|g.1650.peg.3943

Genes: kb|g.1650.peg.124, kb|g.1650.peg.622, kb|g.1650.peg.1320, kb|g.1650.peg.666, kb|g.1650.peg.3305, kb|g.1650.peg.3642, kb|g.1650.peg.2016, kb|g.1650.peg.2388, kb|g.1650.peg.485, kb|g.1650.peg.1856, kb|g.1650.peg.867, kb|g.1650.peg.1416, kb|g.1650.peg.2061, kb|g.1650.peg.3615, kb|g.1650.peg.3415, kb|g.1650.peg.2331, kb|g.1650.peg.3943